Glucosinolate biosynthesis in Sellimonas intestinalis
Subsystem of 1653434.9 (emmamglass/ProbioticsAndWomensHealth), a genome-scale metabolic model of Sellimonas intestinalis. It holds 6 reactions and 1 gene.
The model file names no subsystems; reactions are grouped by the subsystem or pathway that their identifiers have in BiGG, VMH, KEGG or MetaCyc, so a group may be only a fragment of its pathway.
The model names genes by KEGG entries, such as csci:HDCHBGLK_00152. These are probably homologs, not this organism's own genes.

1. 2-(2'-methylthio)ethylmalate hydroxymutase (rxn13975_c), EC 5.4.4.-
   2-(2'-Methylthio)ethylmalate <=> 3-(2'-Methylthio)ethylmalate  (cytosol)
   Genes: csci:HDCHBGLK_00152

2. 2-(3'-methylthio)heptylmalate hydroxymutase (rxn14156_c), EC 5.4.4.-
   2-(7'-Methylthio)heptylmalate <=> 3-(7'-Methylthio)heptylmalate  (cytosol)
   Genes: csci:HDCHBGLK_00152

3. 2-(3'-methylthio)butylmalate hydroxymutase (rxn14059_c), EC 5.4.4.-
   2-(4'-Methylthio)butylmalate <=> 3-(4'-Methylthio)butylmalate  (cytosol)
   Genes: csci:HDCHBGLK_00152

4. 2-(3'-methylthio)pentylmalate hydroxymutase (rxn14278_c), EC 5.4.4.-
   2-(5'-Methylthio)pentylmalate <=> 3-(5'-Methylthio)pentylmalate  (cytosol)
   Genes: csci:HDCHBGLK_00152

5. 2-(3'-methylthio)hexylmalate hydroxymutase (rxn13995_c), EC 5.4.4.-
   2-(6'-Methylthio)hexylmalate <=> 3-(6'-Methylthio)hexylmalate  (cytosol)
   Genes: csci:HDCHBGLK_00152

6. 2-(3'-methylthio)propylmalate hydroxymutase (rxn14248_c), EC 5.4.4.-
   2-(3'-Methylthio)propylmalate <=> 3-(3'-Methylthio)propylmalate  (cytosol)
   Genes: csci:HDCHBGLK_00152